Reactions with no subsystem in Mycoplasma yeatsii GM274B
Subsystem of KBase model GCF_000875755.1, a genome-scale metabolic model of Mycoplasma yeatsii GM274B. It holds 156 reactions and 121 genes.

reaction | equation | compartment | EC | gene rule | PMID
DNA replication | → DNA replication | cytosol | - | MYE_RS03140 and MYE_RS00030 and MYE_RS02735 and MYE_RS01590 and MYE_RS01905 and MYE_RS01780 and MYE_RS03120 and MYE_RS00035 and MYE_RS00890 and MYE_RS00525 and MYE_RS03875 and MYE_RS03775 and MYE_RS03890 and MYE_RS01295 and MYE_RS01405 and MYE_RS01775 and MYE_RS01400 and MYE_RS00010 and MYE_RS00920 and MYE_RS00005 | -
GramNegativeBiomass auto biomass | 35.5403 H2O + 40.1102 ATP + 0.00309647 NAD + 0.00309647 NADP + 0.00309647 CoA + 0.00309647 FAD + 0.00309647 Pyridoxal phosphate + 0.00309647 S-Adenosyl-L-methionine + 0.219088 L-Glutamate + 0.00309647 Heme + 0.00309647 Mn2+ + 0.50987 Glycine + 0.00309647 Zn2+ + 0.427934 L-Alanine + 0.135407 GTP + 0.285438 L-Lysine + 0.200831 L-Aspartate + 0.00309647 GSH + 0.00309647 Sulfate + 0.246697 L-Arginine + 0.0841036 CTP + 0.219088 L-Glutamine + 0.179456 L-Serine + 0.00309647 TPP + 0.00309647 Cu2+ + 0.127801 L-Methionine + 0.0908319 UTP + 0.00309647 Ca2+ + 0.0472019 L-Tryptophan + 0.154519 L-Phenylalanine + 0.120677 L-Tyrosine + 0.0761465 L-Cysteine + 0.00309647 Tetrahydrofolate + 0.00309647 Cl- + 0.375389 L-Leucine + 0.0238127 dATP + 0.00309647 Putrescine + 0.0792636 L-Histidine + 0.184355 L-Proline + 0.200831 L-Asparagine + 0.00309647 Co2+ + 0.352233 L-Valine + 0.211073 L-Threonine + 0.00309647 Calomide + 0.00309647 10-Formyltetrahydrofolate + 0.00309647 K+ + 0.00309647 Riboflavin + 0.00823669 dGTP + 0.00309647 Mg + 0.00309647 Spermidine + 0.241799 L-Isoleucine + 0.00309647 5-Methyltetrahydrofolate + 0.00823669 dCTP + 0.0238127 TTP + 0.00309647 Siroheme + 0.0250106 Bactoprenyl diphosphate + 0.00309647 Fe2+ + 0.00309647 fe3 + 0.00309647 ACP + 0.00309647 2-Demethylmenaquinone 8 + 0.0250106 core oligosaccharide lipid A + 0.00309647 Menaquinone 8 + 0.010648 phosphatidylethanolamine dioctadecanoyl + 0.010648 Phosphatidylglycerol dioctadecanoyl + 0.00309647 Ubiquinone-8 + 0.0250106 Peptidoglycan polymer (n subunits) + 0.010648 Diisoheptadecanoylphosphatidylethanolamine + 0.010648 Dianteisoheptadecanoylphosphatidylethanolamine + 0.010648 Diisoheptadecanoylphosphatidylglycerol + 0.010648 Dianteisoheptadecanoylphosphatidylglycerol + 0.010648 Stearoylcardiolipin (B. subtilis) + 0.010648 Isoheptadecanoylcardiolipin (B. subtilis) + 0.010648 Anteisoheptadecanoylcardiolipin (B. subtilis) + Protein biosynthesis + DNA replication + RNA transcription → 40 ADP + 39.9969 Phosphate + 0.484617 PPi + 40 H+ + 0.00309647 Dimethylbenzimidazole + 0.00309647 Cobinamide + Biomass + 0.00309647 apo-ACP + 0.0250106 Peptidoglycan polymer (n-1 subunits) | cytosol | - | - | -
Peptidoglycan subunit synthesis | Undecaprenyl-diphospho-N-acetylmuramoyl--N-acetylglucosamine-L-ala-D-glu-meso-2-6-diaminopimeloyl-D-ala-D-ala + Peptidoglycan polymer (n-1 subunits) → Bactoprenyl diphosphate + Peptidoglycan polymer (n subunits) | cytosol | - | - | -
aminopeptidase | H2O + gly-asp-L ⇌ Glycine + L-Aspartate | cytosol | 3.4.13.18 | MYE_RS03395 or MYE_RS00515 or MYE_RS00970 | -
Gly-Phe aminopeptidase | H2O + Gly-Phe ⇌ Glycine + L-Phenylalanine | cytosol | 3.4.11.2 | MYE_RS03395 or MYE_RS00515 or MYE_RS00970 | -
aminopeptidase | H2O + L-alanylglycine ⇌ Glycine + L-Alanine | cytosol | 3.4.13.18 | MYE_RS03395 or MYE_RS00515 or MYE_RS00970 | -
Gly-Try aminopeptidase | H2O + Gly-Tyr ⇌ Glycine + L-Tyrosine | cytosol | 3.4.11.2 | MYE_RS03395 or MYE_RS00515 or MYE_RS00970 | -
aminopeptidase | H2O + Gly-Gln ⇌ Glycine + L-Glutamine | cytosol | 3.4.13.18 | MYE_RS03395 or MYE_RS00515 or MYE_RS00970 | -
Gly-Cys aminopeptidase | H2O + Gly-Cys ⇌ Glycine + L-Cysteine | cytosol | 3.4.11.2 | MYE_RS03395 or MYE_RS00515 or MYE_RS00970 | -
methionyl aminopeptidase | H2O + gly-glu-L ⇌ L-Glutamate + Glycine | cytosol | - | MYE_RS03395 or MYE_RS00515 or MYE_RS00970 | -
10-Formyltetrahydrofolate:L-glutamate ligase (ADP-forming) | ATP + L-Glutamate + 10-Formyltetrahydrofolate → ADP + Phosphate + H+ + 10-Formyl-THF-L-glutamate | cytosol | 6.3.2.12, 6.3.2.17 | MYE_RS00790 | -
methionyl aminopeptidase | H2O + ala-L-glu-L ⇌ L-Glutamate + L-Alanine | cytosol | - | MYE_RS03395 or MYE_RS00515 or MYE_RS00970 | -
Carbamoyl-phosphate synthase arginine-specific large chain | 2 ADP + Phosphate + L-Glutamate + 3 H+ + Carbamoylphosphate → 2 H2O + 2 ATP + CO2 + L-Glutamine | cytosol | - | - | -
aminopeptidase | H2O + Ala-Gln ⇌ L-Alanine + L-Glutamine | cytosol | 3.4.13.18 | MYE_RS03395 or MYE_RS00515 or MYE_RS00970 | -
methionyl aminopeptidase | H2O + ala-L-Thr-L ⇌ L-Alanine + L-Threonine | cytosol | - | MYE_RS03395 or MYE_RS00515 or MYE_RS00970 | -
aminopeptidase | H2O + ala-L-asp-L ⇌ L-Alanine + L-Aspartate | cytosol | 3.4.13.18 | MYE_RS03395 or MYE_RS00515 or MYE_RS00970 | -
aminopeptidase | H2O + Ala-His ⇌ L-Alanine + L-Histidine | cytosol | 3.4.13.18 | MYE_RS03395 or MYE_RS00515 or MYE_RS00970 | -
methionyl aminopeptidase | H2O + H+ + met-L-ala-L ⇌ L-Alanine + L-Methionine | cytosol | - | MYE_RS03395 or MYE_RS00515 or MYE_RS00970 | -
rxn00281 | Acetyl-CoA + L-Alanine → CoA + 2-Amino-4-oxopentanoate | cytosol | 2.3.1.- | - | -
aminopeptidase | H2O + Gly-Met ⇌ Glycine + L-Methionine | cytosol | 3.4.13.18 | MYE_RS03395 or MYE_RS00515 or MYE_RS00970 | -
Gly-Leu aminopeptidase | H2O + Gly-Leu ⇌ Glycine + L-Leucine | cytosol | 3.4.11.2 | MYE_RS03395 or MYE_RS00515 or MYE_RS00970 | -
methionyl aminopeptidase | H2O + gly-asn-L ⇌ Glycine + L-Asparagine | cytosol | - | MYE_RS03395 or MYE_RS00515 or MYE_RS00970 | -
Threonine dehydrogenase | NADH + Acetate + Glycine + 2 H+ → H2O + NAD + L-Threonine | cytosol | - | - | -
L-Aspartate:ammonia ligase (ADP-forming) | ATP + NH3 + L-Aspartate → ADP + Phosphate + H+ + L-Asparagine | cytosol | 6.3.1.4 | - | -
para-aminobenzoate synthetase component II | L-Glutamine + Chorismate → Pyruvate + L-Glutamate + H+ + ABEE | cytosol | - | - | -
3-deoxy-D-manno-octulosonate D-arabinose-lyase (pyruvate-forming) | Pyruvate + D-Arabinose → KDO | cytosol | 4.1.2.23 | - | -
2-Acetolactate pyruvate-lyase (carboxylating) | Pyruvate + 2-Hydroxyethyl-ThPP → TPP + ALCTT | cytosol | 2.2.1.6 | - | -
stearoyl-cardiolipin synthase | 2 Phosphatidylglycerol dioctadecanoyl ⇌ Glycerol + Stearoylcardiolipin (B. subtilis) | cytosol | - | MYE_RS03675 | -
isoheptadecanoyl-cardiolipin synthase | 2 Diisoheptadecanoylphosphatidylglycerol ⇌ Glycerol + Isoheptadecanoylcardiolipin (B. subtilis) | cytosol | - | MYE_RS03675 | -
anteisoheptadecanoyl-cardiolipin synthase | 2 Dianteisoheptadecanoylphosphatidylglycerol ⇌ Glycerol + Anteisoheptadecanoylcardiolipin (B. subtilis) | cytosol | - | MYE_RS03675 | -
myristoyl-cardiolipin synthase | 2 Phosphatidylglycerol ditetradecanoyl ⇌ Glycerol + Myristoylcardiolipin (B. subtilis) | cytosol | - | MYE_RS03675 | -
isohexadecanoyl-cardiolipin synthase | 2 Diisohexadecanoylphosphatidylglycerol ⇌ Glycerol + Isohexadecanoylcardiolipin (B. subtilis) | cytosol | - | MYE_RS03675 | -
isopentadecanoyl-cardiolipin synthase | 2 Diisopentadecanoylphosphatidylglycerol ⇌ Glycerol + Isopentadecanoylcardiolipin (B. subtilis) | cytosol | - | MYE_RS03675 | -
palmitoyl-cardiolipin synthase | 2 Phosphatidylglycerol dihexadecanoyl ⇌ Glycerol + Palmitoylcardiolipin (B. subtilis) | cytosol | - | MYE_RS03675 | -
isotetradecanoyl-cardiolipin synthase | 2 Diisotetradecanoylphosphatidylglycerol ⇌ Glycerol + Isotetradecanoylcardiolipin (B. subtilis) | cytosol | - | MYE_RS03675 | -
anteisopentadecanoyl-cardiolipin synthase | 2 Dianteisopentadecanoylphosphatidylglycerol ⇌ Glycerol + Anteisopentadecanoylcardiolipin (B. subtilis) | cytosol | - | MYE_RS03675 | -
anteisopentadecanoyl-glycerol-3-phosphate O-acyltransferase | Glycerol-3-phosphate + fa4coa → CoA + 1-anteisopentadecanoyl-sn-glycerol 3-phosphate | cytosol | 2.3.1.15 | MYE_RS01225 and MYE_RS02725 | -
anteisopentadecanoyl-1-acylglycerol-3-phosphate O-acyltransferase | fa4coa + 1-anteisopentadecanoyl-sn-glycerol 3-phosphate → CoA + H+ + 1,2-dianteisopentadecanoyl-sn-glycerol 3-phosphate | cytosol | 2.3.1.51 | MYE_RS02485 | -
anteisopentadecanoyl-phosphatidate cytidylyltransferase | CTP + 1,2-dianteisopentadecanoyl-sn-glycerol 3-phosphate ⇌ PPi + H+ + CDP-1,2-dianteisopentadecanoylglycerol | cytosol | 2.7.7.41 | MYE_RS00980 | -
anteisopentadecanoyl-CDPdiacylglycerol:sn-glycerol-3-phosphate 3-phosphatidyltransferase | Glycerol-3-phosphate + CDP-1,2-dianteisopentadecanoylglycerol ⇌ CMP + Dianteisopentadecanoylphosphatidylglycerophosphate | cytosol | 2.7.8.5 | MYE_RS03810 | -
NAD kinase (dTTP) | NAD + TTP ⇌ NADP + H+ + dTDP | cytosol | 2.7.1.23 | MYE_RS02130 | -
methionyl aminopeptidase | H2O + gly-pro-L → Glycine + L-Proline | cytosol | - | MYE_RS03395 or MYE_RS00515 or MYE_RS00970 | -
stearoyl-1-acylglycerol-3-phosphate O-acyltransferase | H+ + strcoa + 1-octadecanoyl-sn-glycerol 3-phosphate → CoA + 1,2-dioctadecanoyl-sn-glycerol 3-phosphate | cytosol | 2.3.1.51 | MYE_RS02485 | -
isopentadecanoyl-glycerol-3-phosphate O-acyltransferase | Glycerol-3-phosphate + fa3coa → CoA + 1-isopentadecanoyl-sn-glycerol 3-phosphate | cytosol | 2.3.1.15 | MYE_RS01225 and MYE_RS02725 | -
isopentadecanoyl-1-acylglycerol-3-phosphate O-acyltransferase | fa3coa + 1-isopentadecanoyl-sn-glycerol 3-phosphate → CoA + H+ + 1,2-diisopentadecanoyl-sn-glycerol 3-phosphate | cytosol | 2.3.1.51 | MYE_RS02485 | -
isopentadecanoyl-phosphatidate cytidylyltransferase | CTP + 1,2-diisopentadecanoyl-sn-glycerol 3-phosphate ⇌ PPi + H+ + CDP-1,2-diisopentadecanoylglycerol | cytosol | 2.7.7.41 | MYE_RS00980 | -
isopentadecanoyl-CDPdiacylglycerol:sn-glycerol-3-phosphate 3-phosphatidyltransferase | Glycerol-3-phosphate + CDP-1,2-diisopentadecanoylglycerol ⇌ CMP + Diisopentadecanoylphosphatidylglycerophosphate | cytosol | 2.7.8.5 | MYE_RS03810 | -
guanylate kinase (GMP:dATP) | H+ + dATP + GMP ⇌ GDP + dADP | cytosol | - | MYE_RS03100 | -
RNA transcription | → RNA transcription | cytosol | - | MYE_RS00635 and MYE_RS01845 and MYE_RS03935 and MYE_RS00630 and MYE_RS02730 and MYE_RS01000 and MYE_RS03375 and MYE_RS01595 and MYE_RS01445 | -
aminopeptidase | H2O + Ala-Leu → L-Alanine + L-Leucine | cytosol | 3.4.13.18 | MYE_RS03395 or MYE_RS00515 or MYE_RS00970 | -
Protein biosynthesis | → Protein biosynthesis | cytosol | - | MYE_RS00565 and MYE_RS03460 and MYE_RS03215 and MYE_RS00495 and MYE_RS01515 and MYE_RS03760 and MYE_RS01850 and MYE_RS02285 and MYE_RS01525 and MYE_RS03465 and MYE_RS03500 and MYE_RS02160 and MYE_RS02145 and MYE_RS01985 and MYE_RS03420 and MYE_RS00430 and MYE_RS00390 and MYE_RS01835 and MYE_RS03860 and MYE_RS00530 and MYE_RS00925 and MYE_RS01080 and MYE_RS03235 and MYE_RS00620 and MYE_RS03940 and MYE_RS03510 and MYE_RS03225 and MYE_RS02535 and MYE_RS03455 and MYE_RS00490 and MYE_RS00555 and MYE_RS03425 and MYE_RS00615 and MYE_RS02545 and MYE_RS00535 and MYE_RS03315 and MYE_RS03330 and MYE_RS03440 and MYE_RS03415 and MYE_RS00520 and MYE_RS03495 and MYE_RS02165 and MYE_RS03485 and MYE_RS03430 and MYE_RS00590 and MYE_RS03370 and MYE_RS03380 and MYE_RS00935 and MYE_RS03475 and MYE_RS00965 and MYE_RS01300 and MYE_RS03385 and MYE_RS03730 and MYE_RS03325 and MYE_RS03450 and MYE_RS00930 and MYE_RS03490 and MYE_RS01065 and MYE_RS01070 and MYE_RS03505 and MYE_RS00855 and MYE_RS01155 and MYE_RS01760 and MYE_RS02520 and MYE_RS02685 and MYE_RS02055 and MYE_RS03480 and MYE_RS03470 and MYE_RS03435 and MYE_RS00185 and MYE_RS02060 and MYE_RS01125 and MYE_RS00410 and MYE_RS01150 and MYE_RS03445 | -
isotetradecanoyl-glycerol-3-phosphate O-acyltransferase | Glycerol-3-phosphate + fa1coa → CoA + 1-isotetradecanoyl-sn-glycerol 3-phosphate | cytosol | 2.3.1.15 | MYE_RS01225 and MYE_RS02725 | -
isotetradecanoyl-1-acylglycerol-3-phosphate O-acyltransferase | fa1coa + 1-isotetradecanoyl-sn-glycerol 3-phosphate → CoA + H+ + 1,2-diisotetradecanoyl-sn-glycerol 3-phosphate | cytosol | 2.3.1.51 | MYE_RS02485 | -
isotetradecanoyl-phosphatidate cytidylyltransferase | CTP + 1,2-diisotetradecanoyl-sn-glycerol 3-phosphate ⇌ PPi + H+ + CDP-1,2-diisotetradecanoylglycerol | cytosol | 2.7.7.41 | MYE_RS00980 | -
isotetradecanoyl-CDPdiacylglycerol:sn-glycerol-3-phosphate 3-phosphatidyltransferase | Glycerol-3-phosphate + CDP-1,2-diisotetradecanoylglycerol ⇌ CMP + Diisotetradecanoylphosphatidylglycerophosphate | cytosol | 2.7.8.5 | MYE_RS03810 | -
myristoyl-glycerol-3-phosphate O-acyltransferase | Glycerol-3-phosphate + Myristoyl-CoA → CoA + 1-tetradecanoyl-sn-glycerol 3-phosphate | cytosol | 2.3.1.15 | MYE_RS01225 and MYE_RS02725 | -
myristoyl-1-acylglycerol-3-phosphate O-acyltransferase | H+ + Myristoyl-CoA + 1-tetradecanoyl-sn-glycerol 3-phosphate → CoA + 1,2-ditetradecanoyl-sn-glycerol 3-phosphate | cytosol | 2.3.1.51 | MYE_RS02485 | -
rxn04132 | H2O + 5-Hydroxyisourate → CO2 + H+ + (R)-Allantoin | cytosol | - | - | -
isohexadecanoyl-glycerol-3-phosphate O-acyltransferase | Glycerol-3-phosphate + fa6coa → CoA + 1-isohexadecanoyl-sn-glycerol 3-phosphate | cytosol | 2.3.1.15 | MYE_RS01225 and MYE_RS02725 | -
isohexadecanoyl-1-acylglycerol-3-phosphate O-acyltransferase | fa6coa + 1-isohexadecanoyl-sn-glycerol 3-phosphate → CoA + H+ + 1,2-diisohexadecanoyl-sn-glycerol 3-phosphate | cytosol | 2.3.1.51 | MYE_RS02485 | -
isohexadecanoyl-phosphatidate cytidylyltransferase | CTP + 1,2-diisohexadecanoyl-sn-glycerol 3-phosphate ⇌ PPi + H+ + CDP-1,2-diisohexadecanoylglycerol | cytosol | 2.7.7.41 | MYE_RS00980 | -
isohexadecanoyl-CDPdiacylglycerol:sn-glycerol-3-phosphate 3-phosphatidyltransferase | Glycerol-3-phosphate + CDP-1,2-diisohexadecanoylglycerol ⇌ CMP + Diisohexadecanoylphosphatidylglycerophosphate | cytosol | 2.7.8.5 | MYE_RS03810 | -
D-mannose-6-phosphate aldose-ketose-isomerase | D-mannose-6-phosphate ⇌ D-fructose-6-phosphate | cytosol | 5.3.1.8 | MYE_RS02620 | -
D-glucose-6-phosphate aldose-ketose-isomerase | D-glucose-6-phosphate ⇌ D-fructose-6-phosphate | cytosol | 5.3.1.9 | MYE_RS02575 | -
peptide-methionine:thioredoxin-disulfide S-oxidoreductase | H2O + trdox + Peptide-L-methionine ⇌ trdrd + Peptide-L-methionine (R)-S-oxide | cytosol | 1.8.4.12 | MYE_RS00465 | -
glycerol-3-phosphate: acyl-coa acyltransferase (16:0) | H+ + Glycerol-3-phosphate + Palmitoyl-CoA → CoA + 1-hexadecanoyl-sn-glycerol 3-phosphate | cytosol | 2.3.1.15 | MYE_RS01225 and MYE_RS02725 | -
palmitoyl-1-acylglycerol-3-phosphate O-acyltransferase | Palmitoyl-CoA + 1-hexadecanoyl-sn-glycerol 3-phosphate → CoA + 1,2-dihexadecanoyl-sn-glycerol 3-phosphate | cytosol | 2.3.1.51 | MYE_RS02485 | -
Dihydrolipoamide:NAD+ oxidoreductase | NAD + Dihydrolipoamide ⇌ NADH + H+ + Lipoamide | cytosol | 1.8.1.4 | MYE_RS01795 or MYE_RS02210 | -
rxn04133 | H2O + 5-Hydroxyisourate → CO2 + H+ + Allantoin | cytosol | - | - | -
ATP:D-arabinose 5-phosphotransferase | ADP + H+ + D-Arabinose5-phosphate → ATP + D-Arabinose | cytosol | 2.7.1.54 | - | -
4-hydroxy-benzyl-alcohol dehydrogenase | NAD + 4-Hydroxy-benzylalcohol → NADH + H+ + p-Hydroxybenzaldehyde | cytosol | - | - | -
Enoyl-CoA hydratase/aldolase | Acetyl-CoA + p-Hydroxybenzaldehyde → H2O + 4-Coumaroyl-CoA | cytosol | - | - | -
2-octaprenylphenol hydroxylase | O2 + 2 2-Octaprenylphenol → 2 2-Octaprenyl-6-hydroxyphenol | cytosol | - | - | -
Nitrogen:(NAD) oxidoreductase (N2O-forming) | H2O + NAD + N2 → NADH + H+ + Nitrous oxide | cytosol | 1.7.99.6 | - | -
citrate hydroxymutase | Citrate → Isocitrate | cytosol | 4.2.1.3 | - | -
acetyl-phosphate ammonia:thioredoxin disulfide oxidoreductase(glycine-forming) | H2O + NH3 + Acetylphosphate + trdox → Phosphate + Glycine + H+ + trdrd | cytosol | 1.21.4.2 | - | -
L-Arginine,NADPH:oxygen oxidoreductase (nitric-oxide-forming) | 2 H2O + NADP + H+ + 2 Citrulline + 2 NO → NADPH + 3 O2 + 2 L-Arginine | cytosol | 1.14.13.39 | - | -
menaquinone biosynthesis protein-related | 2-Oxoglutarate + H+ + Isochorismate → CO2 + Pyruvate + SHCHC | cytosol | 2.5.1.64, 4.1.1.71, 4.1.3.- | - | -
rxn12060 | 2 S-Adenosyl-homocysteine + 2 H+ + Theophylline → 2 S-Adenosyl-L-methionine + XAN | cytosol | - | - | -
Spermidine synthase | S-Adenosyl-L-methionine + Putrescine → CO2 + 5-Methylthioadenosine + Spermidine | cytosol | - | - | -
rxn00050 | 2 Hydantoin-propionate → O2 + 2 H+ + 2 4-Imidazolone-5-propanoate | cytosol | 1.14.13.- | - | -
(S)-2-Aceto-2-hydroxybutanoate pyruvate-lyase (carboxylating) | 2-Oxobutyrate + 2-Hydroxyethyl-ThPP → TPP + 2-Aceto-2-hydroxybutanoate | cytosol | 2.2.1.6 | - | -
Nucleoside triphosphatase | 3 Phosphate + 3 H+ + Deoxyguanosine → 3 H2O + dGTP | cytosol | - | - | -
Allantoin amidohydrolase | Allantoate → H2O + Allantoin | cytosol | 3.5.2.5 | - | -
coproporphyrinogen oxidase | 2 O2 + 2 H+ + CoproporphyrinogenIII → 2 CO2 + 2 H2O2 + ProtoporphyrinogenIX | cytosol | - | - | -
4-amino-5-hydroxymethyl-2-methylpyrimidine synthetase | H2O + AIR → 0.5 O2 + Phosphate + H+ + Glycolaldehyde + Toxopyrimidine | cytosol | - | - | -
Ethanolamine:oxygen oxidoreductase (deaminating) | NH3 + H2O2 + Glycolaldehyde → H2O + O2 + Aminoethanol | cytosol | 1.4.3.8 | - | -
(3R)-3-Hydroxypalmitoyl-[acyl-carrier-protein] hydro-lyase | H2O + Tetradecenoyl-ACP → HMA | cytosol | - | - | -
rxn12008 | Isopentenyldiphosphate + all-trans-Heptaprenyl diphosphate → PPi + H+ + Farnesylfarnesylgeraniol | cytosol | 2.5.1.- | - | -
2-octaprenyl-6-methoxyphenol hydroxylase | O2 + 2-Octaprenyl-6-methoxyphenol → H2O + 2-Octaprenyl-6-methoxy-1,4-benzoquinone | cytosol | - | - | -
isoheptadecanoyl-glycerol-3-phosphate O-acyltransferase | Glycerol-3-phosphate + fa11coa → CoA + 1-isoheptadecanoyl-sn-glycerol 3-phosphate | cytosol | 2.3.1.15 | MYE_RS01225 and MYE_RS02725 | -
isoheptadecanoyl-1-acylglycerol-3-phosphate O-acyltransferase | fa11coa + 1-isoheptadecanoyl-sn-glycerol 3-phosphate → CoA + H+ + 1,2-diisoheptadecanoyl-sn-glycerol 3-phosphate | cytosol | 2.3.1.51 | MYE_RS02485 | -
isoheptadecanoyl-phosphatidate cytidylyltransferase | CTP + 1,2-diisoheptadecanoyl-sn-glycerol 3-phosphate ⇌ PPi + H+ + CDP-1,2-diisoheptadecanoylglycerol | cytosol | 2.7.7.41 | MYE_RS00980 | -
isoheptadecanoyl-CDPdiacylglycerol:sn-glycerol-3-phosphate 3-phosphatidyltransferase | Glycerol-3-phosphate + CDP-1,2-diisoheptadecanoylglycerol ⇌ CMP + Diisoheptadecanoylphosphatidylglycerophosphate | cytosol | 2.7.8.5 | MYE_RS03810 | -
isoheptadecanoyl-Phosphatidylglycerophosphate phosphohydrolase | H2O + Diisoheptadecanoylphosphatidylglycerophosphate → Phosphate + H+ + Diisoheptadecanoylphosphatidylglycerol | cytosol | 3.1.3.27 | - | -
isoheptadecanoyl-CDPdiacylglycerol-serine O-phosphatidyltransferase | L-Serine + CDP-1,2-diisoheptadecanoylglycerol → CMP + 2 H+ + Diisoheptadecanoylphosphatidylserine | cytosol | 2.7.8.8 | - | -
isoheptadecanoyl-phosphatidylserine decarboxylase | 2 H+ + Diisoheptadecanoylphosphatidylserine → CO2 + Diisoheptadecanoylphosphatidylethanolamine | cytosol | 4.1.1.65 | - | -
anteisoheptadecanoyl-1-acylglycerol-3-phosphate O-acyltransferase | fa12coa + 1-anteisoheptadecanoyl-sn-glycerol 3-phosphate → CoA + H+ + 1,2-dianteisoheptadecanoyl-sn-glycerol 3-phosphate | cytosol | 2.3.1.51 | MYE_RS02485 | -
anteisoheptadecanoyl-phosphatidate cytidylyltransferase | CTP + 1,2-dianteisoheptadecanoyl-sn-glycerol 3-phosphate ⇌ PPi + H+ + CDP-1,2-dianteisoheptadecanoylglycerol | cytosol | 2.7.7.41 | MYE_RS00980 | -
anteisoheptadecanoyl-CDPdiacylglycerol:sn-glycerol-3-phosphate 3-phosphatidyltransferase | Glycerol-3-phosphate + CDP-1,2-dianteisoheptadecanoylglycerol ⇌ CMP + Dianteisoheptadecanoylphosphatidylglycerophosphate | cytosol | 2.7.8.5 | MYE_RS03810 | -
anteisoheptadecanoyl-Phosphatidylglycerophosphate phosphohydrolase | H2O + Dianteisoheptadecanoylphosphatidylglycerophosphate → Phosphate + H+ + Dianteisoheptadecanoylphosphatidylglycerol | cytosol | 3.1.3.27 | - | -
anteisoheptadecanoyl-CDPdiacylglycerol-serine O-phosphatidyltransferase | L-Serine + CDP-1,2-dianteisoheptadecanoylglycerol → CMP + 2 H+ + Dianteisoheptadecanoylphosphatidylserine | cytosol | 2.7.8.8 | - | -
anteisoheptadecanoyl-phosphatidylserine decarboxylase | 2 H+ + Dianteisoheptadecanoylphosphatidylserine → CO2 + Dianteisoheptadecanoylphosphatidylethanolamine | cytosol | 4.1.1.65 | - | -
anteisoheptadecanoyl-glycerol-3-phosphate O-acyltransferase | Glycerol-3-phosphate + fa12coa → CoA + 1-anteisoheptadecanoyl-sn-glycerol 3-phosphate | cytosol | 2.3.1.15 | MYE_RS01225 and MYE_RS02725 | -
8-methyl-trans-dec-2-enoyl-ACP:NAD+ oxidoreductase (A-specific) | NADH + H+ + 8-methyl-trans-dec-2-enoyl-ACP → NAD + 8-methyl-decanoyl-ACP | cytosol | 1.3.1.0 | - | -
8-methyl-decanoyl-ACP:malonyl-[acyl-carrier-protein] C-acyltransferase (decarboxylating) | Malonyl-acyl-carrierprotein- + 8-methyl-decanoyl-ACP → CO2 + ACP + 10-methyl-3-oxo-dodecanoyl-ACP | cytosol | 2.3.1.0 | - | -
2-methylbutanoyl-CoA:[acyl-carrier-protein] transferase | 2-Methylbutyryl-CoA + ACP → CoA + H+ + 2-methylbutyryl-ACP | cytosol | 2.3.1.0 | - | -
4-methyl-3-oxo-hexanoyl-ACP:malonyl-[acyl-carrier-protein] C-acyltransferase (decarboxylating) | Malonyl-acyl-carrierprotein- + 2-methylbutyryl-ACP → CO2 + ACP + 4-methyl-3-oxo-hexanoyl-ACP | cytosol | 2.3.1.0 | - | -
3-methylbutanoyl-CoA:[acyl-carrier-protein] transferase | Isovaleryl-CoA + ACP → CoA + H+ + isovaleryl-ACP | cytosol | 2.3.1.0 | - | -
3-methylbutanoyl-ACP:malonyl-[acyl-carrier-protein] C-acyltransferase (decarboxylating) | Malonyl-acyl-carrierprotein- + isovaleryl-ACP → CO2 + ACP + 5-methyl-3-oxo-hexanoyl-ACP | cytosol | 2.3.1.0 | - | -
5-methyl-3-oxo-hexanoyl-ACP:NADP+ oxidoreductase | NADPH + H+ + 5-methyl-3-oxo-hexanoyl-ACP → NADP + 5-methyl-3-hydroxy-hexanoyl-ACP | cytosol | 1.1.1.0 | - | -
5-methyl-3-hydroxy-hexanoyl-ACP hydro-lyase | 5-methyl-3-hydroxy-hexanoyl-ACP → H2O + 5-methyl-trans-hex-2-enoyl-ACP | cytosol | 4.2.1.0 | - | -
5-methyl-trans-hex-2-enoyl-ACP:NADP+ oxidoreductase (A-specific) | NADPH + H+ + 5-methyl-trans-hex-2-enoyl-ACP → NADP + 5-methyl-hexanoyl-ACP | cytosol | 1.3.1.0 | - | -
5-methyl-hexanoyl-ACP:malonyl-[acyl-carrier-protein] C-acyltransferase (decarboxylating) | Malonyl-acyl-carrierprotein- + 5-methyl-hexanoyl-ACP → CO2 + ACP + 7-methyl-3-oxo-octanoyl-ACP | cytosol | 2.3.1.0 | - | -
7-methyl-3-oxo-octanoyl-ACP:NADP+ oxidoreductase | NADPH + H+ + 7-methyl-3-oxo-octanoyl-ACP → NADP + 7-methyl-3-hydroxy-octanoyl-ACP | cytosol | 1.1.1.0 | - | -
7-methyl-3-hydroxy-octanoyl-ACP hydro-lyase | 7-methyl-3-hydroxy-octanoyl-ACP → H2O + 7-methyl-trans-oct-2-enoyl-ACP | cytosol | 4.2.1.0 | - | -
7-methyl-trans-oct-2-enoyl-ACP:NAD+ oxidoreductase (A-specific) | NADH + H+ + 7-methyl-trans-oct-2-enoyl-ACP → NAD + 7-methyl-octanoyl-ACP | cytosol | 1.3.1.0 | - | -
7-methyl-octanoyl-ACP:malonyl-[acyl-carrier-protein] C-acyltransferase (decarboxylating) | Malonyl-acyl-carrierprotein- + 7-methyl-octanoyl-ACP → CO2 + ACP + 9-methyl-3-oxo-decanoyl-ACP | cytosol | 2.3.1.0 | - | -
9-methyl-3-oxo-decanoyl-ACP:NADP+ oxidoreductase | NADPH + H+ + 9-methyl-3-oxo-decanoyl-ACP → NADP + 9-methyl-3-hydroxy-decanoyl-ACP | cytosol | 1.1.1.0 | - | -
9-methyl-3-hydroxy-decanoyl-ACP hydro-lyase | 9-methyl-3-hydroxy-decanoyl-ACP → H2O + 9-methyl-trans-dec-2-enoyl-ACP | cytosol | 4.2.1.0 | - | -
9-methyl-trans-dec-2-enoyl-ACP:NAD+ oxidoreductase (A-specific) | NADH + H+ + 9-methyl-trans-dec-2-enoyl-ACP → NAD + 9-methyl-decanoyl-ACP | cytosol | 1.3.1.0 | - | -
9-methyl-decanoyl-ACP:malonyl-[acyl-carrier-protein] C-acyltransferase (decarboxylating) | Malonyl-acyl-carrierprotein- + 9-methyl-decanoyl-ACP → CO2 + ACP + 11-methyl-3-oxo-dodecanoyl-ACP | cytosol | 2.3.1.0 | - | -
11-methyl-3-oxo-dodecanoyl-ACP:NADP+ oxidoreductase | NADPH + H+ + 11-methyl-3-oxo-dodecanoyl-ACP → NADP + 11-methyl-3-hydroxy-dodecanoyl-ACP | cytosol | 1.1.1.0 | - | -
11-methyl-3-hydroxy-dodecanoyl-ACP hydro-lyase | 11-methyl-3-hydroxy-dodecanoyl-ACP → H2O + 11-methyl-trans-dodec-2-enoyl-ACP | cytosol | 4.2.1.0 | - | -
11-methyl-trans-dodec-2-enoyl-ACP:NAD+ oxidoreductase (A-specific) | NADH + H+ + 11-methyl-trans-dodec-2-enoyl-ACP → NAD + 11-methyl-dodecanoyl-ACP | cytosol | 1.3.1.0 | - | -
11-methyl-dodecanoyl-ACP:malonyl-[acyl-carrier-protein] C-acyltransferase (decarboxylating) | Malonyl-acyl-carrierprotein- + 11-methyl-dodecanoyl-ACP → CO2 + ACP + 13-methyl-3-oxo-tetra-decanoyl-ACP | cytosol | 2.3.1.0 | - | -
13-methyl-3-oxo-tetra-decanoyl-ACP:NADP+ oxidoreductase | NADPH + H+ + 13-methyl-3-oxo-tetra-decanoyl-ACP → NADP + 13-methyl-3-hydroxy-tetra-decanoyl-ACP | cytosol | 1.1.1.0 | - | -
13-methyl-3-hydroxy-tetra-decanoyl-ACP hydro-lyase | 13-methyl-3-hydroxy-tetra-decanoyl-ACP → H2O + 13-methyl-trans-tetra-dec-2-enoyl-ACP | cytosol | 4.2.1.0 | - | -
13-methyl-trans-tetra-dec-2-enoyl-ACP:NAD+ oxidoreductase (A-specific) | NADH + H+ + 13-methyl-trans-tetra-dec-2-enoyl-ACP → NAD + 13-methyl-tetra-decanoyl-ACP | cytosol | 1.3.1.0 | - | -
13-methyl-tetra-decanoyl-ACP:malonyl-[acyl-carrier-protein] C-acyltransferase (decarboxylating) | Malonyl-acyl-carrierprotein- + 13-methyl-tetra-decanoyl-ACP → CO2 + ACP + 15-methyl-3-oxo-hexa-decanoyl-ACP | cytosol | 2.3.1.0 | - | -
15-methyl-3-oxo-hexa-decanoyl-ACP:NADP+ oxidoreductase | NADPH + H+ + 15-methyl-3-oxo-hexa-decanoyl-ACP → NADP + 15-methyl-3-hydroxy-hexa-decanoyl-ACP | cytosol | 1.1.1.0 | - | -
15-methyl-3-hydroxy-hexa-decanoyl-ACP hydro-lyase | 15-methyl-3-hydroxy-hexa-decanoyl-ACP → H2O + 15-methyl-trans-hexa-dec-2-enoyl-ACP | cytosol | 4.2.1.0 | - | -
15-methyl-trans-hexa-dec-2-enoyl-ACP:NADP+ oxidoreductase (A-specific) | NADPH + H+ + 15-methyl-trans-hexa-dec-2-enoyl-ACP → NADP + 15-methyl-hexa-decanoyl-ACP | cytosol | 1.3.1.0 | - | -
15-methyl-hexa-decanoyl-ACP:[acyl-carrier-protein] transferase | CoA + 2 H+ + 15-methyl-hexa-decanoyl-ACP → fa11coa + ACP | cytosol | 2.3.1.0 | - | -
4-methyl-3-oxo-hexanoyl-ACP:NADP+ oxidoreductase | NADPH + H+ + 4-methyl-3-oxo-hexanoyl-ACP → NADP + 4-methyl-3-hydroxy-hexanoyl-ACP | cytosol | 1.1.1.0 | - | -
4-methyl-3-hydroxy-hexanoyl-ACP hydro-lyase | 4-methyl-3-hydroxy-hexanoyl-ACP → H2O + 4-methyl-trans-hex-2-enoyl-ACP | cytosol | 4.2.1.0 | - | -
4-methyl-trans-hex-2-enoyl-ACP:NADP+ oxidoreductase (A-specific) | NADPH + H+ + 4-methyl-trans-hex-2-enoyl-ACP → NADP + 4-methyl-hexanoyl-ACP | cytosol | 1.3.1.0 | - | -
4-methyl-hexanoyl-ACP:malonyl-[acyl-carrier-protein] C-acyltransferase (decarboxylating) | Malonyl-acyl-carrierprotein- + 4-methyl-hexanoyl-ACP → CO2 + ACP + 6-methyl-3-oxo-octanoyl-ACP | cytosol | 2.3.1.0 | - | -
6-methyl-3-oxo-octanoyl-ACP:NADP+ oxidoreductase | NADPH + H+ + 6-methyl-3-oxo-octanoyl-ACP → NADP + 6-methyl-3-hydroxy-octanoyl-ACP | cytosol | 1.1.1.0 | - | -
6-methyl-3-hydroxy-octanoyl-ACP hydro-lyase | 6-methyl-3-hydroxy-octanoyl-ACP → H2O + 6-methyl-trans-oct-2-enoyl-ACP | cytosol | 4.2.1.0 | - | -
6-methyl-trans-oct-2-enoyl-ACP:NAD+ oxidoreductase (A-specific) | NADH + H+ + 6-methyl-trans-oct-2-enoyl-ACP → NAD + 6-methyl-octanoyl-ACP | cytosol | 1.3.1.0 | - | -
6-methyl-octanoyl-ACP:malonyl-[acyl-carrier-protein] C-acyltransferase (decarboxylating) | Malonyl-acyl-carrierprotein- + 6-methyl-octanoyl-ACP → CO2 + ACP + 8-methyl-3-oxo-decanoyl-ACP | cytosol | 2.3.1.0 | - | -
8-methyl-3-oxo-decanoyl-ACP:NADP+ oxidoreductase | NADPH + H+ + 8-methyl-3-oxo-decanoyl-ACP → NADP + 8-methyl-3-hydroxy-decanoyl-ACP | cytosol | 1.1.1.0 | - | -
8-methyl-3-hydroxy-decanoyl-ACP hydro-lyase | 8-methyl-3-hydroxy-decanoyl-ACP → H2O + 8-methyl-trans-dec-2-enoyl-ACP | cytosol | 4.2.1.0 | - | -
10-methyl-3-oxo-dodecanoyl-ACP:NADP+ oxidoreductase | NADPH + H+ + 10-methyl-3-oxo-dodecanoyl-ACP → NADP + 10-methyl-3-hydroxy-dodecanoyl-ACP | cytosol | 1.1.1.0 | - | -
10-methyl-3-hydroxy-dodecanoyl-ACP hydro-lyase | 10-methyl-3-hydroxy-dodecanoyl-ACP → H2O + 10-methyl-trans-dodec-2-enoyl-ACP | cytosol | 4.2.1.0 | - | -
10-methyl-trans-dodec-2-enoyl-ACP:NADP+ oxidoreductase (A-specific) | NADPH + H+ + 10-methyl-trans-dodec-2-enoyl-ACP → NADP + 10-methyl-dodecanoyl-ACP | cytosol | 1.3.1.0 | - | -
10-methyl-dodecanoyl-ACP:malonyl-[acyl-carrier-protein] C-acyltransferase (decarboxylating) | Malonyl-acyl-carrierprotein- + 10-methyl-dodecanoyl-ACP → CO2 + ACP + 12-methyl-3-oxo-tetra-decanoyl-ACP | cytosol | 2.3.1.0 | - | -
12-methyl-3-oxo-tetra-decanoyl-ACP:NADP+ oxidoreductase | NADPH + H+ + 12-methyl-3-oxo-tetra-decanoyl-ACP → NADP + 12-methyl-3-hydroxy-tetra-decanoyl-ACP | cytosol | 1.1.1.0 | - | -
12-methyl-3-hydroxy-tetra-decanoyl-ACP hydro-lyase | 12-methyl-3-hydroxy-tetra-decanoyl-ACP → H2O + 12-methyl-trans-tetra-dec-2-enoyl-ACP | cytosol | 4.2.1.0 | - | -
12-methyl-trans-tetra-dec-2-enoyl-ACP:NAD+ oxidoreductase (A-specific) | NADH + H+ + 12-methyl-trans-tetra-dec-2-enoyl-ACP → NAD + 12-methyl-tetra-decanoyl-ACP | cytosol | 1.3.1.0 | - | -
12-methyl-tetra-decanoyl-ACP:malonyl-[acyl-carrier-protein] C-acyltransferase (decarboxylating) | Malonyl-acyl-carrierprotein- + 12-methyl-tetra-decanoyl-ACP → CO2 + ACP + 14-methyl-3-oxo-hexa-decanoyl-ACP | cytosol | 2.3.1.0 | - | -
14-methyl-3-oxo-hexa-decanoyl-ACP:NADP+ oxidoreductase | NADPH + H+ + 14-methyl-3-oxo-hexa-decanoyl-ACP → NADP + 14-methyl-3-hydroxy-hexa-decanoyl-ACP | cytosol | 1.1.1.0 | - | -
14-methyl-3-hydroxy-hexa-decanoyl-ACP hydro-lyase | 14-methyl-3-hydroxy-hexa-decanoyl-ACP → H2O + 14-methyl-trans-hexa-dec-2-enoyl-ACP | cytosol | 4.2.1.0 | - | -
14-methyl-trans-hexa-dec-2-enoyl-ACP:NADP+ oxidoreductase (A-specific) | NADPH + H+ + 14-methyl-trans-hexa-dec-2-enoyl-ACP → NADP + 14-methyl-hexa-decanoyl-ACP | cytosol | 1.3.1.0 | - | -
14-methyl-hexa-decanoyl-ACP:[acyl-carrier-protein] transferase | CoA + 2 H+ + 14-methyl-hexa-decanoyl-ACP → fa12coa + ACP | cytosol | 2.3.1.0 | - | -

Genes: MYE_RS03140, MYE_RS00030, MYE_RS02735, MYE_RS01590, MYE_RS01905, MYE_RS01780, MYE_RS03120, MYE_RS00035, MYE_RS00890, MYE_RS00525, MYE_RS03875, MYE_RS03775, MYE_RS03890, MYE_RS01295, MYE_RS01405, MYE_RS01775, MYE_RS01400, MYE_RS00010, MYE_RS00920, MYE_RS00005, MYE_RS03395, MYE_RS00515, MYE_RS00970, MYE_RS00790, MYE_RS03675, MYE_RS03810, MYE_RS01225, MYE_RS02725, MYE_RS00980, MYE_RS02485, MYE_RS02130, MYE_RS03100, MYE_RS00635, MYE_RS01845, MYE_RS03935, MYE_RS00630, MYE_RS02730, MYE_RS01000, MYE_RS03375, MYE_RS01595, MYE_RS01445, MYE_RS00565, MYE_RS03460, MYE_RS03215, MYE_RS00495, MYE_RS01515, MYE_RS03760, MYE_RS01850, MYE_RS02285, MYE_RS01525, MYE_RS03465, MYE_RS03500, MYE_RS02160, MYE_RS02145, MYE_RS01985, MYE_RS03420, MYE_RS00430, MYE_RS00390, MYE_RS01835, MYE_RS03860, MYE_RS00530, MYE_RS00925, MYE_RS01080, MYE_RS03235, MYE_RS00620, MYE_RS03940, MYE_RS03510, MYE_RS03225, MYE_RS02535, MYE_RS03455, MYE_RS00490, MYE_RS00555, MYE_RS03425, MYE_RS00615, MYE_RS02545, MYE_RS00535, MYE_RS03315, MYE_RS03330, MYE_RS03440, MYE_RS03415, MYE_RS00520, MYE_RS03495, MYE_RS02165, MYE_RS03485, MYE_RS03430, MYE_RS00590, MYE_RS03370, MYE_RS03380, MYE_RS00935, MYE_RS03475, MYE_RS00965, MYE_RS01300, MYE_RS03385, MYE_RS03730, MYE_RS03325, MYE_RS03450, MYE_RS00930, MYE_RS03490, MYE_RS01065, MYE_RS01070, MYE_RS03505, MYE_RS00855, MYE_RS01155, MYE_RS01760, MYE_RS02520, MYE_RS02685, MYE_RS02055, MYE_RS03480, MYE_RS03470, MYE_RS03435, MYE_RS00185, MYE_RS02060, MYE_RS01125, MYE_RS00410, MYE_RS01150, MYE_RS03445, MYE_RS02620, MYE_RS00465, MYE_RS02575, MYE_RS01795, MYE_RS02210